Pyrimidine metabolism in an organism or community that the file does not name
Subsystem of YH_bin_32_pep (JianfengLiu1/Biohydrogen_GEMs_iMeta), a genome-scale metabolic model of an organism or community that the file does not name. It holds 18 reactions and 5 genes.
The model file names no subsystems; reactions are grouped by the subsystem or pathway that their identifiers have in BiGG, VMH, KEGG or MetaCyc, so a group may be only a fragment of its pathway.

reaction | equation | compartment | EC | gene rule | PMID
Beta-ureidopropionase | N-Carbamoyl-beta-alanine + H2O + 2 H+ -> Beta-Alanine + CO2 + Ammonium | cytosol | 3.5.1.6 | YH_bin_32_GM002410 | -
DATP:uridine 5'-phosphotransferase | DATP + Uridine -> DADP + H+ + UMP | cytosol | 2.7.1.48 | YH_bin_32_GM001086 | -
DCTP:uridine 5'-phosphotransferase | DCTP + Uridine -> DCDP + H+ + UMP | cytosol | 2.7.1.48 | YH_bin_32_GM001086 | -
DGTP:uridine 5'-phosphotransferase | DGTP + Uridine -> DGDP + H+ + UMP | cytosol | 2.7.1.48 | YH_bin_32_GM001086 | -
DTTP:uridine 5'-phosphotransferase | DTTP + Uridine -> DTDP + H+ + UMP | cytosol | 2.7.1.48 | YH_bin_32_GM001086 | -
DUTP:uridine 5'-phosphotransferase | DUTP + Uridine -> DUDP + H+ + UMP | cytosol | 2.7.1.48 | YH_bin_32_GM001086 | -
DUTP:cytidine 5'-phosphotransferase | Cytidine + DUTP <-> CMP + DUDP + H+ | cytosol | 2.7.1.48 | YH_bin_32_GM001086 | -
Pyrimidine-nucleoside phosphorylase (cytosine) | Cytosine + Alpha-D-Ribose 1-phosphate <-> Cytidine + Phosphate | cytosol | 2.4.2.2 | YH_bin_32_GM001625 | -
DATP:cytidine 5'-phosphotransferase | Cytidine + DATP -> CMP + DADP + H+ | cytosol | 2.7.1.48 | YH_bin_32_GM001086 | -
DCTP:cytidine 5'-phosphotransferase | Cytidine + DCTP -> CMP + DCDP + H+ | cytosol | 2.7.1.48 | YH_bin_32_GM001086 | -
DGTP:cytidine 5'-phosphotransferase | Cytidine + DGTP -> CMP + DGDP + H+ | cytosol | 2.7.1.48 | YH_bin_32_GM001086 | -
DTTP:cytidine 5'-phosphotransferase | Cytidine + DTTP -> CMP + DTDP + H+ | cytosol | 2.7.1.48 | YH_bin_32_GM001086 | -
ITP:cytidine 5'-phosphotransferase | Cytidine + ITP -> CMP + H+ + IDP | cytosol | 2.7.1.48 | YH_bin_32_GM001086 or YH_bin_32_GM002285 | -
Pyruvate kinase(5) | H+ + IDP + Phosphoenolpyruvate -> ITP + Pyruvate | cytosol | 2.7.1.40 | YH_bin_32_GM001585 | -
Uridine kinase (ITP:Uridine) | ITP + Uridine -> H+ + IDP + UMP | cytosol | 2.7.1.48 | YH_bin_32_GM001086 or YH_bin_32_GM002285 | -
UTP:cytidine 5'-phosphotransferase | Cytidine + UTP -> CMP + H+ + UDP | cytosol | 2.7.1.48 | YH_bin_32_GM001086 | -
Thymidylate synthase (FAD dependent) | DUMP + H+ + 5,10-Methylenetetrahydrofolate + Nicotinamide adenine dinucleotide phosphate - reduced -> DTMP + Nicotinamide adenine dinucleotide phosphate + 5,6,7,8-Tetrahydrofolate | cytosol | 2.1.1.148 | - | -
UTP:uridine 5'-phosphotransferase | Uridine + UTP -> H+ + UDP + UMP | cytosol | 2.7.1.48 | YH_bin_32_GM001086 | -